Pathway: Biosynthesis of amino acids - Solidesulfovibrio magneticus
KEGG pathway dma01230
Organism: Solidesulfovibrio magneticus (Prokaryotes > Bacteria > Thermodesulfobacteriota > Solidesulfovibrio)
Genes are placed on KEGG's reference pathway by orthology. The organism may not use every step.
Class: Pathway map

This map presents a modular architecture of the biosynthesis pathways of twenty amino acids, which may be viewed as consisting of the core part and its extensions. The core part is the KEGG module for conversion of three-carbon compounds from glyceraldehyde-3P to pyruvate, together with the pathways around serine and glycine. This KEGG module is the most conserved one in the KEGG MODULE database and is found in almost all the completely sequenced genomes. The extensions are the pathways containing the reaction modules RM001, RM033, RM032, and RM002 for biosynthesis of branched-chain amino acids (left) and basic amino acids (bottom), and the pathways for biosynthesis of histidine and aromatic amino acids (top right). It is interesting to note that the so-called essential amino acids that cannot be synthesized in human and other organisms generally appear in these extensions. Furthermore, the bottom extension of basic amino acids appears to be most divergent containing multiple pathways for lysine biosynthesis and multiple gene sets for arginine biosynthesis.

Valine/isoleucine biosynthesis, pyruvate => valine / 2-oxobutanoate => isoleucine (module M00019, complete in this genome)
Step 1: Pyruvate => (S)-2-Acetolactate. (S)-2-Acetolactate + CO2 <=> 2 Pyruvate (R00226, EC 2.2.1.6). Catalysed by acetolactate synthase I/II/III large subunit: DMR_21830, DMR_34180; acetolactate synthase I/III small subunit: DMR_21840, DMR_34170.
Step 2: (S)-2-Acetolactate <=> 3-Hydroxy-3-methyl-2-oxobutanoic acid (R05071, EC 1.1.1.86). Catalysed by ketol-acid reductoisomerase: ilvC (DMR_21850).
Step 3: 3-Hydroxy-3-methyl-2-oxobutanoic acid => (R)-2,3-Dihydroxy-3-methylbutanoate. (R)-2,3-Dihydroxy-3-methylbutanoate + NADP+ <=> 3-Hydroxy-3-methyl-2-oxobutanoic acid + NADPH + H+ (R04440, EC 1.1.1.86). Catalysed by ketol-acid reductoisomerase: ilvC.
- Alternative to steps 2-3: (S)-2-Acetolactate => (R)-2,3-Dihydroxy-3-methylbutanoate. (R)-2,3-Dihydroxy-3-methylbutanoate + NADP+ <=> (S)-2-Acetolactate + NADPH + H+ (R04439, EC 1.1.1.86). Catalysed by ketol-acid reductoisomerase: ilvC.
Step 4: (R)-2,3-Dihydroxy-3-methylbutanoate => 3-Methyl-2-oxobutanoic acid. (R)-2,3-Dihydroxy-3-methylbutanoate <=> 3-Methyl-2-oxobutanoic acid + H2O (R04441, EC 4.2.1.9). Catalysed by dihydroxy-acid dehydratase: ilvD (DMR_00250).
Step 5: 3-Methyl-2-oxobutanoic acid <=> L-Valine. L-Valine + 2-Oxoglutarate <=> 3-Methyl-2-oxobutanoic acid + L-Glutamate (R01214, EC 2.6.1.42). Catalysed by branched-chain amino acid aminotransferase: DMR_16060, ilvE (DMR_25320).
Step 6: New starting compound: 2-Oxobutanoate => (S)-2-Aceto-2-hydroxybutanoate. Pyruvate + 2-Oxobutanoate <=> (S)-2-Aceto-2-hydroxybutanoate + CO2 (R08648, EC 2.2.1.6). Catalysed by acetolactate synthase I/II/III large subunit: DMR_21830, DMR_34180; acetolactate synthase I/III small subunit: DMR_21840, DMR_34170.
Step 7: (S)-2-Aceto-2-hydroxybutanoate <=> (R)-3-Hydroxy-3-methyl-2-oxopentanoate (R05069, EC 1.1.1.86). Catalysed by ketol-acid reductoisomerase: ilvC.
Step 8: (R)-3-Hydroxy-3-methyl-2-oxopentanoate => (R)-2,3-Dihydroxy-3-methylpentanoate. (R)-2,3-Dihydroxy-3-methylpentanoate + NADP+ <=> (R)-3-Hydroxy-3-methyl-2-oxopentanoate + NADPH + H+ (R05068, EC 1.1.1.86). Catalysed by ketol-acid reductoisomerase: ilvC.
Step 9: (R)-2,3-Dihydroxy-3-methylpentanoate => (S)-3-Methyl-2-oxopentanoic acid. (R)-2,3-Dihydroxy-3-methylpentanoate <=> (S)-3-Methyl-2-oxopentanoic acid + H2O (R05070, EC 4.2.1.9). Catalysed by dihydroxy-acid dehydratase: ilvD.
Step 10: (S)-3-Methyl-2-oxopentanoic acid <=> L-Isoleucine. L-Isoleucine + 2-Oxoglutarate <=> (S)-3-Methyl-2-oxopentanoic acid + L-Glutamate (R02199, EC 2.6.1.42). Catalysed by branched-chain amino acid aminotransferase: DMR_16060, ilvE.

Lysine biosynthesis, DAP aminotransferase pathway, aspartate => lysine (module M00527, complete in this genome)
Step 1: L-Aspartate => 4-Phospho-L-aspartate. ATP + L-Aspartate <=> ADP + 4-Phospho-L-aspartate (R00480, EC 2.7.2.4). Catalysed by aspartate kinase: DMR_17890.
Step 2: 4-Phospho-L-aspartate => L-Aspartate 4-semialdehyde. L-Aspartate 4-semialdehyde + Orthophosphate + NADP+ <=> 4-Phospho-L-aspartate + NADPH + H+ (R02291, EC 1.2.1.11). Catalysed by aspartate-semialdehyde dehydrogenase: asd (DMR_16050).
Step 3: L-Aspartate 4-semialdehyde => (2S,4S)-4-Hydroxy-2,3,4,5-tetrahydrodipicolinate. L-Aspartate 4-semialdehyde + Pyruvate <=> (2S,4S)-4-Hydroxy-2,3,4,5-tetrahydrodipicolinate + H2O (R10147, EC 4.3.3.7). Catalysed by 4-hydroxy-tetrahydrodipicolinate synthase: dapA (DMR_26880).
Step 4: (2S,4S)-4-Hydroxy-2,3,4,5-tetrahydrodipicolinate => 2,3,4,5-Tetrahydrodipicolinate. 2,3,4,5-Tetrahydrodipicolinate + NAD+ + H2O <=> (2S,4S)-4-Hydroxy-2,3,4,5-tetrahydrodipicolinate + NADH + H+ (R04198, EC 1.17.1.8). Catalysed by 4-hydroxy-tetrahydrodipicolinate reductase: dapB (DMR_20390). Alternatively: 2,3,4,5-Tetrahydrodipicolinate + NADP+ + H2O <=> (2S,4S)-4-Hydroxy-2,3,4,5-tetrahydrodipicolinate + NADPH + H+ (R04199, EC 1.17.1.8). Catalysed by 4-hydroxy-tetrahydrodipicolinate reductase: dapB.
Step 5: 2,3,4,5-Tetrahydrodipicolinate => LL-2,6-Diaminoheptanedioate. LL-2,6-Diaminoheptanedioate + 2-Oxoglutarate <=> 2,3,4,5-Tetrahydrodipicolinate + L-Glutamate + H2O (R07613, EC 2.6.1.83). Catalysed by LL-diaminopimelate aminotransferase: DMR_22010.
Step 6: LL-2,6-Diaminoheptanedioate <=> meso-2,6-Diaminoheptanedioate (R02735, EC 5.1.1.7). Catalysed by diaminopimelate epimerase: dapF (DMR_03800).
Step 7: meso-2,6-Diaminoheptanedioate => L-Lysine. meso-2,6-Diaminoheptanedioate <=> L-Lysine + CO2 (R00451, EC 4.1.1.20). Catalysed by diaminopimelate decarboxylase: DMR_21220, lysA (DMR_21290).

Methionine biosynthesis, aspartate => homoserine => methionine (module M00017, complete in this genome)
Step 1: L-Aspartate => 4-Phospho-L-aspartate. Reaction R00480 (DMR_17890), as in step 1 of module M00527.
Step 2: 4-Phospho-L-aspartate => L-Aspartate 4-semialdehyde. Reaction R02291 (asd), as in step 2 of module M00527.
Step 3: L-Aspartate 4-semialdehyde => L-Homoserine. L-Homoserine + NAD+ <=> L-Aspartate 4-semialdehyde + NADH + H+ (R01773, EC 1.1.1.3). Catalysed by homoserine dehydrogenase: hom (DMR_28990). Alternatively: L-Homoserine + NADP+ <=> L-Aspartate 4-semialdehyde + NADPH + H+ (R01775, EC 1.1.1.3). Catalysed by homoserine dehydrogenase: hom.
Step 4: L-Homoserine => O-Succinyl-L-homoserine. Succinyl-CoA + L-Homoserine <=> CoA + O-Succinyl-L-homoserine (R01777, EC 2.3.1.46). Catalysed by homoserine O-acetyltransferase/O-succinyltransferase: metX (DMR_15680).
Step 5: O-Succinyl-L-homoserine => L-Cystathionine. O-Succinyl-L-homoserine + L-Cysteine <=> L-Cystathionine + Succinate (R03260, EC 2.5.1.48). Catalysed by cystathionine gamma-synthase: metC (DMR_37170).
Step 6: From the product of step 3: L-Homoserine => O-Phospho-L-homoserine. Reaction R01771. No gene is listed for this step.
Step 7: O-Phospho-L-homoserine => L-Cystathionine. Reaction R13363. No gene is listed for this step.
Step 8: L-Cystathionine => L-Homocysteine. L-Cystathionine + H2O <=> L-Homocysteine + Ammonia + Pyruvate (R01286, EC 4.4.1.13). Catalysed by cysteine-S-conjugate beta-lyase: metC (DMR_37180).
Step 9: L-Homocysteine => L-Methionine. 5-Methyltetrahydrofolate + L-Homocysteine <=> Tetrahydrofolate + L-Methionine (R00946, EC 2.1.1.13). Catalysed by 5-methyltetrahydrofolate--homocysteine methyltransferase: metH (DMR_21130).

Tryptophan biosynthesis, chorismate => tryptophan (module M00023, complete in this genome)
Step 1: Chorismate => Anthranilate. Chorismate + Ammonia <=> Anthranilate + Pyruvate + H2O (R00985, EC 4.1.3.27). Catalysed by anthranilate synthase component I: trpE (DMR_05320); anthranilate synthase component II: trpG (DMR_05310). Alternatively: Chorismate + L-Glutamine <=> Anthranilate + Pyruvate + L-Glutamate (R00986, EC 4.1.3.27). Catalysed by anthranilate synthase component I: trpE; anthranilate synthase component II: trpG.
Step 2: Anthranilate => N-(5-Phospho-D-ribosyl)anthranilate. N-(5-Phospho-D-ribosyl)anthranilate + Diphosphate <=> Anthranilate + 5-Phospho-alpha-D-ribose 1-diphosphate (R01073, EC 2.4.2.18). Catalysed by anthranilate phosphoribosyltransferase: trpD (DMR_05290).
Step 3: N-(5-Phospho-D-ribosyl)anthranilate <=> 1-(2-Carboxyphenylamino)-1-deoxy-D-ribulose 5-phosphate (R03509, EC 5.3.1.24). Catalysed by phosphoribosylanthranilate isomerase: trpF (DMR_05270).
Step 4: 1-(2-Carboxyphenylamino)-1-deoxy-D-ribulose 5-phosphate => Indoleglycerol phosphate. 1-(2-Carboxyphenylamino)-1-deoxy-D-ribulose 5-phosphate <=> Indoleglycerol phosphate + CO2 + H2O (R03508, EC 4.1.1.48). Catalysed by indole-3-glycerol phosphate synthase: trpC (DMR_05280).
Step 5: Indoleglycerol phosphate => L-Tryptophan. L-Serine + Indoleglycerol phosphate <=> L-Tryptophan + D-Glyceraldehyde 3-phosphate + H2O (R02722, EC 4.2.1.20). Catalysed by tryptophan synthase alpha chain: trpA (DMR_05250); tryptophan synthase beta chain: trpB (DMR_05260); tryptophan synthase beta chain: trpB (DMR_19490).

Glycolysis, core module involving three-carbon compounds (module M00002, complete in this genome)
Step 1: Glycerone phosphate <=> D-Glyceraldehyde 3-phosphate. D-Glyceraldehyde 3-phosphate <=> Glycerone phosphate (R01015, EC 5.3.1.1). Catalysed by triosephosphate isomerase (TIM): tpiA (DMR_18320).
Step 2: D-Glyceraldehyde 3-phosphate <=> 3-Phospho-D-glyceroyl phosphate. D-Glyceraldehyde 3-phosphate + Orthophosphate + NAD+ <=> 3-Phospho-D-glyceroyl phosphate + NADH + H+ (R01061, EC 1.2.1.12). Catalysed by glyceraldehyde 3-phosphate dehydrogenase (phosphorylating): gap (DMR_19210), gap (DMR_28790).
Step 3: 3-Phospho-D-glyceroyl phosphate <=> 3-Phospho-D-glycerate. ATP + 3-Phospho-D-glycerate <=> ADP + 3-Phospho-D-glyceroyl phosphate (R01512, EC 2.7.2.3). Catalysed by phosphoglycerate kinase: pgk (DMR_18310).
Step 4: 3-Phospho-D-glycerate <=> 2-Phospho-D-glycerate. 2-Phospho-D-glycerate <=> 3-Phospho-D-glycerate (R01518, EC 5.4.2.11, 5.4.2.12). Catalysed by 2,3-bisphosphoglycerate-dependent phosphoglycerate mutase: gpmA (DMR_31320); 2,3-bisphosphoglycerate-independent phosphoglycerate mutase: gpmI (DMR_25420); 2,3-bisphosphoglycerate-independent phosphoglycerate mutase: DMR_28980.
Step 5: 2-Phospho-D-glycerate <=> Phosphoenolpyruvate. 2-Phospho-D-glycerate <=> Phosphoenolpyruvate + H2O (R00658, EC 4.2.1.11). Catalysed by enolase 1/2/3: eno (DMR_11660).
Step 6: Phosphoenolpyruvate => Pyruvate. ATP + Pyruvate <=> ADP + Phosphoenolpyruvate (R00200, EC 2.7.1.40). Catalysed by pyruvate kinase: pyk (DMR_05180).

Ornithine biosynthesis, glutamate => ornithine (module M00028, complete in this genome)
Step 1: L-Glutamate => N-Acetyl-L-glutamate. Acetyl-CoA + L-Glutamate <=> CoA + N-Acetyl-L-glutamate (R00259, EC 2.3.1.1). Catalysed by amino-acid N-acetyltransferase: DMR_21150; glutamate N-acetyltransferase / amino-acid N-acetyltransferase: argJ (DMR_39360).
Step 2: N-Acetyl-L-glutamate => N-Acetyl-L-glutamate 5-phosphate. ATP + N-Acetyl-L-glutamate <=> ADP + N-Acetyl-L-glutamate 5-phosphate (R02649, EC 2.7.2.8). Catalysed by acetylglutamate kinase: argB (DMR_38390).
Step 3: N-Acetyl-L-glutamate 5-phosphate => N-Acetyl-L-glutamate 5-semialdehyde. N-Acetyl-L-glutamate 5-semialdehyde + Orthophosphate + NADP+ <=> N-Acetyl-L-glutamate 5-phosphate + NADPH + H+ (R03443, EC 1.2.1.38). Catalysed by N-acetyl-gamma-glutamyl-phosphate reductase: argC (DMR_05160).
Step 4: N-Acetyl-L-glutamate 5-semialdehyde => N-Acetylornithine. N-Acetylornithine + 2-Oxoglutarate <=> N-Acetyl-L-glutamate 5-semialdehyde + L-Glutamate (R02283, EC 2.6.1.11). Catalysed by acetylornithine/N-succinyldiaminopimelate aminotransferase: argD (DMR_45620).
Step 5: N-Acetylornithine => L-Ornithine. N-Acetylornithine + L-Glutamate <=> L-Ornithine + N-Acetyl-L-glutamate (R02282, EC 2.3.1.35). Catalysed by glutamate N-acetyltransferase / amino-acid N-acetyltransferase: argJ.

Pentose phosphate pathway, non-oxidative phase, fructose-6P => ribose-5P (module M00007, complete in this genome)
Step 1: D-Fructose 6-phosphate + D-Glyceraldehyde 3-phosphate <=> D-Erythrose 4-phosphate + D-Xylulose 5-phosphate (R01067, EC 2.2.1.1). Catalysed by transketolase: tkt (DMR_21080).
Step 2: D-Erythrose 4-phosphate + D-Fructose 6-phosphate <=> Sedoheptulose 7-phosphate + D-Glyceraldehyde 3-phosphate. Sedoheptulose 7-phosphate + D-Glyceraldehyde 3-phosphate <=> D-Erythrose 4-phosphate + D-Fructose 6-phosphate (R08575, EC 2.2.1.2). Catalysed by transaldolase: DMR_44980.
Step 3: Sedoheptulose 7-phosphate + D-Glyceraldehyde 3-phosphate <=> D-Ribose 5-phosphate + D-Xylulose 5-phosphate (R01641, EC 2.2.1.1). Catalysed by transketolase: tkt.
Step 4: D-Xylulose 5-phosphate <=> D-Ribulose 5-phosphate. D-Ribulose 5-phosphate <=> D-Xylulose 5-phosphate (R01529, EC 5.1.3.1). Catalysed by ribulose-phosphate 3-epimerase: rpe (DMR_38890).
Step 5: D-Ribulose 5-phosphate <=> D-Ribose 5-phosphate. D-Ribose 5-phosphate <=> D-Ribulose 5-phosphate (R01056, EC 5.3.1.6). Catalysed by ribose 5-phosphate isomerase A: rpiA (DMR_44990); ribose 5-phosphate isomerase B: rpiB (DMR_21090).

Citrate cycle, first carbon oxidation, oxaloacetate => 2-oxoglutarate (module M00010, complete in this genome)
Step 1: Oxaloacetate + Acetyl-CoA => Citrate. Citrate + CoA <=> Acetyl-CoA + H2O + Oxaloacetate (R00351, EC 2.3.3.1). Catalysed by citrate synthase: gltA (DMR_15780), DMR_27480.
Step 2: Citrate => Isocitrate. Citrate <=> cis-Aconitate + H2O (R01325, EC 4.2.1.3). Catalysed by aconitate hydratase: DMR_39020. Then: Isocitrate <=> cis-Aconitate + H2O (R01900, EC 4.2.1.3). Catalysed by aconitate hydratase: DMR_39020. Alternatively: Citrate <=> Isocitrate (R01324, EC 4.2.1.3). Catalysed by aconitate hydratase: DMR_39020.
Step 3: Isocitrate => 2-Oxoglutarate. Isocitrate + NADP+ <=> Oxalosuccinate + NADPH + H+ (R01899, EC 1.1.1.42). Catalysed by isocitrate dehydrogenase: icd (DMR_28220). Then: Oxalosuccinate <=> 2-Oxoglutarate + CO2 (R00268, EC 1.1.1.42). Catalysed by isocitrate dehydrogenase: icd. Alternatively: Isocitrate + NADP+ <=> 2-Oxoglutarate + CO2 + NADPH + H+ (R00267, EC 1.1.1.42). Catalysed by isocitrate dehydrogenase: icd.

Proline biosynthesis, glutamate => proline (module M00015, complete in this genome)
Step 1: L-Glutamate => L-Glutamyl 5-phosphate. ATP + L-Glutamate <=> ADP + L-Glutamyl 5-phosphate (R00239, EC 2.7.2.11). Catalysed by glutamate 5-kinase: proB (DMR_44200).
Step 2: L-Glutamyl 5-phosphate => L-Glutamate 5-semialdehyde. L-Glutamate 5-semialdehyde + Orthophosphate + NADP+ <=> L-Glutamyl 5-phosphate + NADPH + H+ (R03313, EC 1.2.1.41). Catalysed by glutamate-5-semialdehyde dehydrogenase: proA (DMR_22550).
Step 3: L-Glutamate 5-semialdehyde => (S)-1-Pyrroline-5-carboxylate. L-Glutamate 5-semialdehyde <=> (S)-1-Pyrroline-5-carboxylate + H2O (R03314). Non-enzymatic.
Step 4: (S)-1-Pyrroline-5-carboxylate => L-Proline. L-Proline + NADP+ <=> (S)-1-Pyrroline-5-carboxylate + NADPH + H+ (R01251, EC 1.5.1.2). Catalysed by pyrroline-5-carboxylate reductase: proC (DMR_17060).

Arginine biosynthesis, ornithine => arginine (module M00844, complete in this genome)
Step 1: Carbamoyl phosphate + L-Ornithine => L-Citrulline. Carbamoyl phosphate + L-Ornithine <=> Orthophosphate + L-Citrulline (R01398, EC 2.1.3.3). Catalysed by ornithine carbamoyltransferase: argF (DMR_26540).
Step 2: L-Citrulline + L-Aspartate => N-(L-Arginino)succinate. ATP + L-Citrulline + L-Aspartate <=> AMP + Diphosphate + N-(L-Arginino)succinate (R01954, EC 6.3.4.5). Catalysed by argininosuccinate synthase: argG (DMR_26530).
Step 3: N-(L-Arginino)succinate => L-Arginine + Fumarate. N-(L-Arginino)succinate <=> Fumarate + L-Arginine (R01086, EC 4.3.2.1). Catalysed by argininosuccinate lyase: argH (DMR_26520).

Cysteine biosynthesis, serine => cysteine (module M00021, complete in this genome)
Step 1: L-Serine => O-Acetyl-L-serine. L-Serine + Acetyl-CoA <=> O-Acetyl-L-serine + CoA (R00586, EC 2.3.1.30). Catalysed by serine O-acetyltransferase: cysE (DMR_17130), cysE (DMR_37080).
Step 2: O-Acetyl-L-serine + Hydrogen sulfide => L-Cysteine. O-Acetyl-L-serine + Hydrogen sulfide <=> L-Cysteine + Acetate (R00897, EC 2.5.1.47). Catalysed by cysteine synthase: cysK (DMR_17120), cysK (DMR_37140).

Lysine biosynthesis, succinyl-DAP pathway, aspartate => lysine (module M00016, partly present)
Step 1: L-Aspartate => 4-Phospho-L-aspartate. Reaction R00480 (DMR_17890), as in step 1 of module M00527.
Step 2: 4-Phospho-L-aspartate => L-Aspartate 4-semialdehyde. Reaction R02291 (asd), as in step 2 of module M00527.
Step 3: L-Aspartate 4-semialdehyde => (2S,4S)-4-Hydroxy-2,3,4,5-tetrahydrodipicolinate. Reaction R10147 (dapA), as in step 3 of module M00527.
Step 4: (2S,4S)-4-Hydroxy-2,3,4,5-tetrahydrodipicolinate => 2,3,4,5-Tetrahydrodipicolinate. Reaction R04198 (dapB), as in step 4 of module M00527. Alternatively: Reaction R04199 (dapB), as in step 4 of module M00527.
Step 5: 2,3,4,5-Tetrahydrodipicolinate => N-Succinyl-2-L-amino-6-oxoheptanedioate. Reaction R04365. No gene is listed for this step.
Step 6: N-Succinyl-2-L-amino-6-oxoheptanedioate => N-Succinyl-LL-2,6-diaminoheptanedioate. N-Succinyl-LL-2,6-diaminoheptanedioate + 2-Oxoglutarate <=> N-Succinyl-2-L-amino-6-oxoheptanedioate + L-Glutamate (R04475, EC 2.6.1.17). Catalysed by acetylornithine/N-succinyldiaminopimelate aminotransferase: argD.
Step 7: N-Succinyl-LL-2,6-diaminoheptanedioate => LL-2,6-Diaminoheptanedioate. N-Succinyl-LL-2,6-diaminoheptanedioate + H2O <=> Succinate + LL-2,6-Diaminoheptanedioate (R02734, EC 3.5.1.18). Catalysed by succinyl-diaminopimelate desuccinylase: DMR_26040.
Step 8: LL-2,6-Diaminoheptanedioate => meso-2,6-Diaminoheptanedioate. Reaction R02735 (dapF), as in step 6 of module M00527.
Step 9: meso-2,6-Diaminoheptanedioate => L-Lysine. Reaction R00451 (DMR_21220, lysA), as in step 7 of module M00527.

Histidine biosynthesis, PRPP => histidine (module M00026, partly present)
Step 1: 5-Phospho-alpha-D-ribose 1-diphosphate => 1-(5-Phospho-D-ribosyl)-ATP. 1-(5-Phospho-D-ribosyl)-ATP + Diphosphate <=> ATP + 5-Phospho-alpha-D-ribose 1-diphosphate (R01071, EC 2.4.2.17). Catalysed by ATP phosphoribosyltransferase: hisG (DMR_00640).
Step 2: 1-(5-Phospho-D-ribosyl)-ATP => Phosphoribosyl-AMP. Reaction R04035. No gene is listed for this step.
Step 3: Phosphoribosyl-AMP => 5-(5-Phospho-D-ribosylaminoformimino)-1-(5-phosphoribosyl)-imidazole-4-carboxamide. Phosphoribosyl-AMP + H2O <=> 5-(5-Phospho-D-ribosylaminoformimino)-1-(5-phosphoribosyl)-imidazole-4-carboxamide (R04037, EC 3.5.4.19). Catalysed by phosphoribosyl-AMP cyclohydrolase: hisI (DMR_00650).
Step 4: 5-(5-Phospho-D-ribosylaminoformimino)-1-(5-phosphoribosyl)-imidazole-4-carboxamide <=> N-(5'-Phospho-D-1'-ribulosylformimino)-5-amino-1-(5''-phospho-D-ribosyl)-4-imidazolecarboxamide (R04640, EC 5.3.1.16). Catalysed by phosphoribosylformimino-5-aminoimidazole carboxamide ribotide isomerase: hisA (DMR_22350).
Step 5: N-(5'-Phospho-D-1'-ribulosylformimino)-5-amino-1-(5''-phospho-D-ribosyl)-4-imidazolecarboxamide => D-erythro-1-(Imidazol-4-yl)glycerol 3-phosphate. N-(5'-Phospho-D-1'-ribulosylformimino)-5-amino-1-(5''-phospho-D-ribosyl)-4-imidazolecarboxamide + L-Glutamine <=> D-erythro-1-(Imidazol-4-yl)glycerol 3-phosphate + 1-(5'-Phosphoribosyl)-5-amino-4-imidazolecarboxamide + L-Glutamate (R04558, EC 4.3.2.10). Catalysed by imidazole glycerol-phosphate synthase subunit HisF: hisF (DMR_21040); imidazole glycerol-phosphate synthase subunit HisH: hisH (DMR_21050).
Step 6: D-erythro-1-(Imidazol-4-yl)glycerol 3-phosphate => 3-(Imidazol-4-yl)-2-oxopropyl phosphate. D-erythro-1-(Imidazol-4-yl)glycerol 3-phosphate <=> 3-(Imidazol-4-yl)-2-oxopropyl phosphate + H2O (R03457, EC 4.2.1.19). Catalysed by imidazoleglycerol-phosphate dehydratase: hisB (DMR_22370).
Step 7: 3-(Imidazol-4-yl)-2-oxopropyl phosphate => L-Histidinol phosphate. L-Histidinol phosphate + 2-Oxoglutarate <=> 3-(Imidazol-4-yl)-2-oxopropyl phosphate + L-Glutamate (R03243, EC 2.6.1.9). Catalysed by histidinol-phosphate aminotransferase: DMR_19340, hisC (DMR_39240).
Step 8: L-Histidinol phosphate => L-Histidinol. Reaction R03013. No gene is listed for this step.
Step 9: L-Histidinol => L-Histidinal. L-Histidinol + NAD+ <=> L-Histidinal + NADH + H+ (R03012, EC 1.1.1.23). Catalysed by histidinol dehydrogenase: hisD (DMR_22040).
Step 10: L-Histidinal => L-Histidine. L-Histidinal + H2O + NAD+ <=> L-Histidine + NADH + H+ (R01163, EC 1.1.1.23). Catalysed by histidinol dehydrogenase: hisD.

Shikimate pathway, phosphoenolpyruvate + erythrose-4P => chorismate (module M00022, partly present)
Step 1: Phosphoenolpyruvate + D-Erythrose 4-phosphate => 2-Dehydro-3-deoxy-D-arabino-heptonate 7-phosphate. Reaction R01826. No gene is listed for this step.
Step 2: 2-Dehydro-3-deoxy-D-arabino-heptonate 7-phosphate => 3-Dehydroquinate. 2-Dehydro-3-deoxy-D-arabino-heptonate 7-phosphate <=> 3-Dehydroquinate + Orthophosphate (R03083, EC 4.2.3.4). Catalysed by 3-dehydroquinate synthase: aroB (DMR_28560).
Step 3: 3-Dehydroquinate => 3-Dehydroshikimate. 3-Dehydroquinate <=> 3-Dehydroshikimate + H2O (R03084, EC 4.2.1.10). Catalysed by 3-dehydroquinate dehydratase II: aroQ (DMR_23990).
Step 4: 3-Dehydroshikimate => Shikimate. Reaction R02413. No gene is listed for this step.
Step 5: Shikimate => Shikimate 3-phosphate. ATP + Shikimate <=> ADP + Shikimate 3-phosphate (R02412, EC 2.7.1.71). Catalysed by shikimate kinase: aroK (DMR_08110), aroL (DMR_27440).
Step 6: Shikimate 3-phosphate => 5-O-(1-Carboxyvinyl)-3-phosphoshikimate. Phosphoenolpyruvate + Shikimate 3-phosphate <=> Orthophosphate + 5-O-(1-Carboxyvinyl)-3-phosphoshikimate (R03460, EC 2.5.1.19). Catalysed by 3-phosphoshikimate 1-carboxyvinyltransferase: aroA (DMR_05340).
Step 7: 5-O-(1-Carboxyvinyl)-3-phosphoshikimate => Chorismate. 5-O-(1-Carboxyvinyl)-3-phosphoshikimate <=> Chorismate + Orthophosphate (R01714, EC 4.2.3.5). Catalysed by chorismate synthase: aroC (DMR_43630).

Tyrosine biosynthesis, chorismate => HPP => tyrosine (module M00025, partly present)
Step 1: Chorismate <=> Prephenate (R01715, EC 5.4.99.5). Catalysed by chorismate mutase / prephenate dehydratase: pheA (DMR_05350).
Step 2: Prephenate => 3-(4-Hydroxyphenyl)pyruvate. Prephenate + NAD+ <=> 3-(4-Hydroxyphenyl)pyruvate + CO2 + NADH + H+ (R01728, EC 1.3.1.12). Catalysed by prephenate dehydrogenase: tyrA (DMR_05330).
Step 3: 3-(4-Hydroxyphenyl)pyruvate => L-Tyrosine. L-Tyrosine + 2-Oxoglutarate <=> 3-(4-Hydroxyphenyl)pyruvate + L-Glutamate (R00734, EC 2.6.1.1, 2.6.1.9). Catalysed by aspartate aminotransferase: DMR_45930; histidinol-phosphate aminotransferase: DMR_19340, hisC; aspartate aminotransferase: DMR_34740.

Isoleucine biosynthesis, pyruvate => 2-oxobutanoate (module M00535, partly present)
Step 1: Pyruvate => (R)-2-Methylmalate. Reaction R07399. No gene is listed for this step.
Step 2: (R)-2-Methylmalate => 2-Methylmaleate. (R)-2-Methylmalate <=> 2-Methylmaleate + H2O (R03896, EC 4.2.1.35). Catalysed by 3-isopropylmalate/(R)-2-methylmalate dehydratase large subunit: leuC (DMR_15990); 3-isopropylmalate/(R)-2-methylmalate dehydratase small subunit: leuD (DMR_16000).
Step 3: 2-Methylmaleate => D-erythro-3-Methylmalate. 2-Methylmaleate + H2O <=> D-erythro-3-Methylmalate (R03898, EC 4.2.1.35). Catalysed by 3-isopropylmalate/(R)-2-methylmalate dehydratase large subunit: leuC; 3-isopropylmalate/(R)-2-methylmalate dehydratase small subunit: leuD.
Step 4: D-erythro-3-Methylmalate => 2-Oxobutanoate. 2-Oxobutanoate + CO2 + NADH + H+ <=> D-erythro-3-Methylmalate + NAD+ (R00994, EC 1.1.1.85). Catalysed by 3-isopropylmalate dehydrogenase: leuB (DMR_16010).

Formaldehyde assimilation, ribulose monophosphate pathway (module M00345, partly present)
Step 1: D-Ribulose 5-phosphate + Formaldehyde <=> D-arabino-Hex-3-ulose 6-phosphate. Reaction R05338. No gene is listed for this step.
Step 2: D-arabino-Hex-3-ulose 6-phosphate <=> D-Fructose 6-phosphate. Reaction R05339. No gene is listed for this step.
Step 3: D-Fructose 6-phosphate <=> D-Fructose 1,6-bisphosphate. ATP + D-Fructose 6-phosphate <=> ADP + D-Fructose 1,6-bisphosphate (R00756, EC 2.7.1.11). Catalysed by 6-phosphofructokinase 1: DMR_35530, DMR_38050.
Step 4: D-Fructose 1,6-bisphosphate <=> D-Glyceraldehyde 3-phosphate. D-Fructose 1,6-bisphosphate <=> Glycerone phosphate + D-Glyceraldehyde 3-phosphate (R01068, EC 4.1.2.13). Catalysed by fructose-bisphosphate aldolase, class II: DMR_45520; fructose-bisphosphate aldolase, class I: DMR_06140, fbaB (DMR_42330); fructose-bisphosphate aldolase / 2-amino-3,7-dideoxy-D-threo-hept-6-ulosonate synthase: DMR_05370, DMR_19010.

Further reactions
- L-Threonine => 2-Oxobutanoate. L-Threonine <=> 2-Oxobutanoate + Ammonia (R00996, EC 4.3.1.19). Catalysed by threonine dehydratase: DMR_05920.
- L-Methionine => S-Adenosyl-L-methionine. Orthophosphate + Diphosphate + S-Adenosyl-L-methionine <=> ATP + L-Methionine + H2O (R00177, EC 2.5.1.6). Catalysed by S-adenosylmethionine synthetase: metK (DMR_42050).
- O-Phospho-L-homoserine => L-Threonine. O-Phospho-L-homoserine + H2O <=> L-Threonine + Orthophosphate (R01466, EC 4.2.3.1). Catalysed by threonine synthase: thrC (DMR_26980).
- O-Phospho-L-serine => L-Serine. O-Phospho-L-serine + H2O <=> L-Serine + Orthophosphate (R00582, EC 3.1.3.3). Catalysed by phosphoserine phosphatase: serB (DMR_33050).
- Prephenate => Phenylpyruvate. Prephenate <=> Phenylpyruvate + H2O + CO2 (R01373, EC 4.2.1.51). Catalysed by chorismate mutase / prephenate dehydratase: pheA.
- Phenylpyruvate => L-Phenylalanine. L-Phenylalanine + 2-Oxoglutarate <=> Phenylpyruvate + L-Glutamate (R00694, EC 2.6.1.1, 2.6.1.9). Catalysed by aspartate aminotransferase: DMR_45930; histidinol-phosphate aminotransferase: DMR_19340, hisC; aspartate aminotransferase: DMR_34740.
- L-Arogenate => L-Phenylalanine. L-Arogenate <=> L-Phenylalanine + H2O + CO2 (R00691, EC 4.2.1.51). Catalysed by chorismate mutase / prephenate dehydratase: pheA.
- D-Ribose 5-phosphate => 5-Phospho-alpha-D-ribose 1-diphosphate. ATP + D-Ribose 5-phosphate <=> AMP + 5-Phospho-alpha-D-ribose 1-diphosphate (R01049, EC 2.7.6.1). Catalysed by ribose-phosphate pyrophosphokinase: prs (DMR_29430).
- Pyruvate => Oxaloacetate. ATP + Pyruvate + HCO3- <=> ADP + Orthophosphate + Oxaloacetate (R00344, EC 6.4.1.1). Catalysed by pyruvate carboxylase: DMR_28100.
- 3-Methyl-2-oxobutanoic acid => alpha-Isopropylmalate. alpha-Isopropylmalate + CoA <=> Acetyl-CoA + 3-Methyl-2-oxobutanoic acid + H2O (R01213, EC 2.3.3.13). Catalysed by 2-isopropylmalate synthase: leuA (DMR_15980), DMR_17880, DMR_20930.
- alpha-Isopropylmalate => (2R,3S)-3-Isopropylmalate. (2R,3S)-3-Isopropylmalate <=> alpha-Isopropylmalate (R10170, EC 4.2.1.33). Catalysed by 3-isopropylmalate/(R)-2-methylmalate dehydratase large subunit: leuC; 3-isopropylmalate/(R)-2-methylmalate dehydratase small subunit: leuD.
- (2R,3S)-3-Isopropylmalate => 4-Methyl-2-oxopentanoate. (2R,3S)-3-Isopropylmalate + NAD+ <=> 4-Methyl-2-oxopentanoate + CO2 + NADH + H+ (R10052, EC 1.1.1.85). Catalysed by 3-isopropylmalate dehydrogenase: leuB.
- L-Aspartate <=> Oxaloacetate. L-Aspartate + 2-Oxoglutarate <=> Oxaloacetate + L-Glutamate (R00355, EC 2.6.1.1). Catalysed by aspartate aminotransferase: DMR_45930; aspartate aminotransferase: DMR_34740.
- L-Aspartate => L-Asparagine. ATP + L-Aspartate + L-Glutamine + H2O <=> AMP + Diphosphate + L-Asparagine + L-Glutamate (R00578, EC 6.3.5.4). Catalysed by asparagine synthase (glutamine-hydrolysing): DMR_00560, DMR_42760, DMR_42790.
- L-Glutamate => L-Glutamine. ATP + L-Glutamate + Ammonia <=> ADP + Orthophosphate + L-Glutamine (R00253, EC 6.3.1.2). Catalysed by glutamine synthetase: glnA (DMR_06110), glnN (DMR_10730).
- L-Glutamine => L-Glutamate. 2 L-Glutamate + NADP+ <=> L-Glutamine + 2-Oxoglutarate + NADPH + H+ (R00114, EC 1.4.1.13). Catalysed by glutamate synthase (NADPH) large chain: DMR_46030; glutamate synthase (NADPH) small chain: DMR_30990, gltD (DMR_34330).
- Glycine <=> L-Serine. 5,10-Methylenetetrahydrofolate + Glycine + H2O <=> Tetrahydrofolate + L-Serine (R00945, EC 2.1.2.1). Catalysed by glycine hydroxymethyltransferase: glyA (DMR_14920), glyA (DMR_39990).
- L-Serine => Pyruvate. L-Serine <=> Pyruvate + Ammonia (R00220, EC 4.3.1.17, 4.3.1.19). Catalysed by L-serine dehydratase: DMR_15470; threonine dehydratase: DMR_05920.
- (S)-1-Pyrroline-5-carboxylate => L-Proline. L-Proline + NAD+ <=> (S)-1-Pyrroline-5-carboxylate + NADH + H+ (R01248, EC 1.5.1.2). Catalysed by pyrroline-5-carboxylate reductase: proC.
- O-Phospho-L-serine => L-Cysteine. O-Phospho-L-serine + Hydrogen sulfide <=> L-Cysteine + Orthophosphate (R07274, EC 2.5.1.47). Catalysed by cysteine synthase: cysK.
- L-Histidinol => L-Histidine. L-Histidinol + 2 NAD+ + H2O <=> L-Histidine + 2 NADH + 2 H+ (R01158, EC 1.1.1.23). Catalysed by histidinol dehydrogenase: hisD.
- L-Leucine <=> 4-Methyl-2-oxopentanoate. L-Leucine + 2-Oxoglutarate <=> 4-Methyl-2-oxopentanoate + L-Glutamate (R01090, EC 2.6.1.42). Catalysed by branched-chain amino acid aminotransferase: DMR_16060, ilvE.

Modules complete in this genome
- Lysine biosynthesis, DAP aminotransferase pathway, aspartate => lysine (M00527)
- Valine/isoleucine biosynthesis, pyruvate => valine / 2-oxobutanoate => isoleucine (M00019)
- Cysteine biosynthesis, serine => cysteine (M00021)
- Tryptophan biosynthesis, chorismate => tryptophan (M00023)
- Ornithine biosynthesis, glutamate => ornithine (M00028)
- Citrate cycle, first carbon oxidation, oxaloacetate => 2-oxoglutarate (M00010)
- Glycolysis, core module involving three-carbon compounds (M00002)
- PRPP biosynthesis, ribose-5P => PRPP (M00005)
- Pentose phosphate pathway, non-oxidative phase, fructose-6P => ribose-5P (M00007)
- Proline biosynthesis, glutamate => proline (M00015)
- Methionine biosynthesis, aspartate => homoserine => methionine (M00017)
- Isoleucine biosynthesis, threonine => 2-oxobutanoate => isoleucine (M00570)
- Leucine biosynthesis, 2-oxoisovalerate => 2-oxoisocaproate (M00432)
- Arginine biosynthesis, ornithine => arginine (M00844)
